Pyrimidine synthesis in Salmonella enterica subsp enterica serovar Heidelberg str SL476
Subsystem of AGORA2 Salmonella enterica subsp enterica serovar Heidelberg str SL476, a genome-scale metabolic model of Salmonella enterica subsp enterica serovar Heidelberg str SL476, version 2.01. It holds 23 reactions and 22 genes.

reaction | equation | compartment | EC | gene rule | PMID
Carbamoyl-Phosphate Synthase (Glutamine-Hydrolysing) | 2 ATP + L-glutamine + H2O + Bicarbonate => 2 ADP + Carbamoyl phosphate + L-glutamate + 2 H+ + phosphate | cytosol | 6.3.5.5 | 454169.8.146_4.peg or 454169.8.147_1.peg | -
aspartate carbamoyltransferase | L-aspartate + Carbamoyl phosphate => N-Carbamoyl-L-aspartate + H+ + phosphate | cytosol | 2.1.3.2 | 454169.8.4584_5.peg | -
Dihydroorotase | (S)-dihydroorotate + H2O <=> N-Carbamoyl-L-aspartate + H+ | cytosol | 3.5.2.3 | 454169.8.1254_6.peg | -
CTP Synthase (Glutamine) | ATP + L-glutamine + H2O + UTP => ADP + CTP + L-glutamate + 2 H+ + phosphate | cytosol | 6.3.4.2 | 454169.8.3018_19.peg | -
dihydoorotic acid dehydrogenase (quinone8) | (S)-dihydroorotate + Ubiquinone-8 => Orotate + Ubiquinol-8 | cytosol | 1.3.5.2 | 454169.8.1148_12.peg | -
Orotidine-5-phosphate pyrophosphate phosphoribosyltransferase | Orotate + 5-Phospho-alpha-D-ribose 1-diphosphate => Orotidine 5-phosphate + Diphosphate | cytosol | 2.4.2.10 | 454169.8.3856_13.peg | -
Orotidine-5-Phosphate Decarboxylase | H+ + Orotidine 5-phosphate => CO2 + UMP | cytosol | 4.1.1.23 | 454169.8.1838_14.peg | -
dihydroorotic acid (menaquinone-8) | (S)-dihydroorotate + Menaquinone 8 => Menaquinol 8 + Orotate | cytosol | 1.3.5.2 | 454169.8.1148_12.peg | -
Uridine Kinase (ATP:Uridine) | ATP + Uridine => ADP + H+ + UMP | cytosol | 2.7.1.213, 2.7.1.48 | SEHA_RS11760 or WP_000132082.1 or (WP_000806780.1 or SEHA_RS15660) | -
cytidine kinase (dCTP:Cytidine) | Cytidine + dCTP => CMP + dCDP + H+ | cytosol | 2.7.1.48 | SEHA_RS11760 or (WP_000806780.1 or SEHA_RS15660) | -
cytidine kinase (dUTP:Cytidine) | Cytidine + dUTP => CMP + dUDP + H+ | cytosol | 2.7.1.48 | SEHA_RS11760 or (WP_000806780.1 or SEHA_RS15660) | -
cytidine kinase (dATP:Cytidine) | Cytidine + dATP => CMP + dADP + H+ | cytosol | 2.7.1.48 | SEHA_RS11760 or (SEHA_RS15660 or WP_000806780.1) | -
cytidine kinase (dGTP:Cytidine) | Cytidine + dGTP => CMP + dGDP + H+ | cytosol | 2.7.1.48 | SEHA_RS11760 or (WP_000806780.1 or SEHA_RS15660) | -
cytidine kinase (dTTP:Cytidine) | Cytidine + dTTP => CMP + dTDP + H+ | cytosol | 2.7.1.48 | SEHA_RS11760 or (SEHA_RS15660 or WP_000806780.1) | -
uridine kinase (GTP:Uridine) | GTP + Uridine => GDP + H+ + UMP | cytosol | 2.7.1.48 | SEHA_RS11760 or WP_000132082.1 or (SEHA_RS15660 or WP_000806780.1) | -
uridine kinase (ITP:Uridine) | ITP(3-) + Uridine => H+ + IDP(3-) + UMP | cytosol | 2.7.1.48 | SEHA_RS11760 or WP_000132082.1 or (SEHA_RS15660 or WP_000806780.1) | -
uridine kinase (UTP:Uridine) | Uridine + UTP => H+ + UDP + UMP | cytosol | 2.7.1.48 | SEHA_RS11760 or (WP_000806780.1 or SEHA_RS15660) | -
uridine kinase (dCTP:Uridine) | dCTP + Uridine => dCDP + H+ + UMP | cytosol | 2.7.1.48 | SEHA_RS11760 or (WP_000806780.1 or SEHA_RS15660) | -
uridine kinase (dUTP:Uridine) | dUTP + Uridine => dUDP + H+ + UMP | cytosol | 2.7.1.48 | SEHA_RS11760 or (SEHA_RS15660 or WP_000806780.1) | -
uridine kinase (dATP:Uridine) | dATP + Uridine => dADP + H+ + UMP | cytosol | 2.7.1.48 | SEHA_RS11760 or (WP_000806780.1 or SEHA_RS15660) | -
uridine kinase (dGTP:Uridine) | dGTP + Uridine => dGDP + H+ + UMP | cytosol | 2.7.1.48 | SEHA_RS11760 or (SEHA_RS15660 or WP_000806780.1) | -
uridine kinase (dTTP:Uridine) | dTTP + Uridine => dTDP + H+ + UMP | cytosol | 2.7.1.48 | SEHA_RS11760 or (WP_000806780.1 or SEHA_RS15660) | -
yUMP synthetase | alpha-D-Ribose 5-phosphate + uracil <=> H2O + Pseudouridine 5-phosphate | cytosol | 4.2.1.70 | (SEHA_RS12995 and SEHA_RS17435) or (SEHA_RS01035 and (SEHA_RS14260 or WP_000079130.1) and SEHA_RS09730 and SEHA_RS07025 and (WP_000846319.1 or SEHA_RS06770) and SEHA_RS12265) | -